Citric Acid Cycle in Limosilactobacillus reuteri
Subsystem of Lreu_ca_gp (Lactobacillus_reuteri_MM41A_GEM), a genome-scale metabolic model of Limosilactobacillus reuteri. It holds 3 reactions and 5 genes.
The model file names no subsystems; reactions are grouped by the subsystem or pathway that their identifiers have in BiGG, VMH, KEGG or MetaCyc, so a group may be only a fragment of its pathway.

1. 2-Oxogluterate dehydrogenase, EC 2.3.1.61
   2-Oxoglutarate + CoA + NAD+ -> CO2 + NADH + Succinyl-CoA  (cytosol)
   Genes: G_MBLCLPDI_00191 or G_MBLCLPDI_00716

2. Fumarase, EC 4.2.1.2
   Fumarate + H2O <-> L-Malate  (cytosol)
   Genes: G_MBLCLPDI_01689

3. Malate dehydrogenase, EC 1.1.1.37
   L-Malate + NAD+ <-> H+ + NADH + Oxaloacetate  (cytosol)
   Genes: G_MBLCLPDI_00210 or G_MBLCLPDI_00802